A KEGG organism pathway
Organism: Planococcus faecalis (Prokaryotes > Bacteria > Bacilli > Planococcus) (part 2 of 2)
Derived from the reference map by orthology, which does not show that the pathway is active here.

Further reactions
- Pyruvate <=> Acetyl-CoA. Pyruvate + CoA + NAD+ <=> Acetyl-CoA + CO2 + NADH + H+ (R00209, EC 1.2.1.104). Catalysed by pyruvate dehydrogenase E1 component subunit alpha: AJGP001_11985; pyruvate dehydrogenase E1 component subunit beta: AJGP001_11980; dihydrolipoyl dehydrogenase: AJGP001_08025, AJGP001_11970; pyruvate dehydrogenase E2 component (dihydrolipoyllysine-residue acetyltransferase): AJGP001_11975.
- Succinate semialdehyde <=> Succinate. Succinate semialdehyde + NAD+ + H2O <=> Succinate + NADH + H+ (R00713, EC 1.2.1.16). Catalysed by succinate-semialdehyde dehydrogenase / glutarate-semialdehyde dehydrogenase: gabD.
- Succinate semialdehyde <=> Succinate. Succinate semialdehyde + NADP+ + H2O <=> Succinate + NADPH + H+ (R00714, EC 1.2.1.16, 1.2.1.79). Catalysed by succinate-semialdehyde dehydrogenase / glutarate-semialdehyde dehydrogenase: gabD.
- (S)-3-Hydroxybutanoyl-CoA <=> Acetoacetyl-CoA. (S)-3-Hydroxybutanoyl-CoA + NADP+ <=> Acetoacetyl-CoA + NADPH + H+ (R01976, EC 1.1.1.157). Catalysed by 3-hydroxybutyryl-CoA dehydrogenase: AJGP001_14060.
- L-Glutamate <=> L-Glutamine. 2 L-Glutamate + NADP+ <=> L-Glutamine + 2-Oxoglutarate + NADPH + H+ (R00114, EC 1.4.1.13). Catalysed by glutamate synthase (NADPH) large chain: AJGP001_15490; glutamate synthase (NADPH) small chain: AJGP001_15485.
- L-Glutamate <=> 2-Oxoglutarate. L-Glutamate + NAD+ + H2O <=> 2-Oxoglutarate + Ammonia + NADH + H+ (R00243, EC 1.4.1.2, 1.4.1.3). Catalysed by glutamate dehydrogenase: AJGP001_05960; glutamate dehydrogenase (NAD(P)+): AJGP001_01835.
- 2-Oxoglutarate <=> Succinyl-CoA. 2-Oxoglutarate + CoA + NAD+ <=> Succinyl-CoA + CO2 + NADH + H+ (R08549, EC 1.2.1.105). Catalysed by 2-oxoglutarate dehydrogenase E1 component: AJGP001_09230; dihydrolipoyl dehydrogenase: AJGP001_08025, AJGP001_11970; 2-oxoglutarate dehydrogenase E2 component (dihydrolipoamide succinyltransferase): AJGP001_09225.
- L-Glutamyl-tRNA(Glu) <=> (S)-4-Amino-5-oxopentanoate. L-Glutamyl-tRNA(Glu) + NADPH + H+ <=> (S)-4-Amino-5-oxopentanoate + tRNA(Glu) + NADP+ (R04109, EC 1.2.1.70). Catalysed by glutamyl-tRNA reductase: AJGP001_07085.
- (S)-4-Amino-5-oxopentanoate <=> 5-Aminolevulinate. 5-Aminolevulinate <=> (S)-4-Amino-5-oxopentanoate (R02272, EC 5.4.3.8). Catalysed by glutamate-1-semialdehyde 2,1-aminomutase: AJGP001_04965, AJGP001_07110.
- 5-Aminolevulinate <=> Porphobilinogen. 2 5-Aminolevulinate <=> Porphobilinogen + 2 H2O (R00036, EC 4.2.1.24). Catalysed by porphobilinogen synthase: AJGP001_07105.
- Porphobilinogen <=> Hydroxymethylbilane. 4 Porphobilinogen + H2O <=> Hydroxymethylbilane + 4 Ammonia (R00084, EC 2.5.1.61). Catalysed by hydroxymethylbilane synthase: AJGP001_07095.
- Hydroxymethylbilane <=> Uroporphyrinogen III. Hydroxymethylbilane <=> Uroporphyrinogen III + H2O (R03165, EC 4.2.1.75). Catalysed by uroporphyrinogen-III synthase: AJGP001_07100.
- Isocitrate <=> Glyoxylate. Isocitrate <=> Succinate + Glyoxylate (R00479, EC 4.1.3.1). Catalysed by isocitrate/methylisocitrate lyase: AJGP001_08980.
- 3-Phospho-D-glycerate <=> 3-Phosphonooxypyruvate. 3-Phospho-D-glycerate + NAD+ <=> 3-Phosphonooxypyruvate + NADH + H+ (R01513, EC 1.1.1.95). Catalysed by D-3-phosphoglycerate dehydrogenase / 2-oxoglutarate reductase: AJGP001_14905.
- Glycerone phosphate <=> Methylglyoxal. Glycerone phosphate <=> Methylglyoxal + Orthophosphate (R01016, EC 4.2.3.3). Catalysed by methylglyoxal synthase: AJGP001_10280.
- D-Ribose 5-phosphate <=> 5-Phospho-alpha-D-ribose 1-diphosphate. ATP + D-Ribose 5-phosphate <=> AMP + 5-Phospho-alpha-D-ribose 1-diphosphate (R01049, EC 2.7.6.1). Catalysed by ribose-phosphate pyrophosphokinase: AJGP001_00265, AJGP001_16160.
- Glutaryl-CoA <=> Glutaconyl-1-CoA. Glutaryl-CoA + Acceptor <=> Glutaconyl-1-CoA + Reduced acceptor (R05579, EC 1.3.99.32). Catalysed by glutaryl-CoA dehydrogenase (non-decarboxylating): AJGP001_04045.
- D-Lysine <=> 6-Amino-2-oxohexanoate. D-Lysine + 2-Oxo acid <=> 6-Amino-2-oxohexanoate + D-Amino acid (R02851, EC 2.6.1.21). Catalysed by D-alanine transaminase: AJGP001_06435.
- L-Serine <=> O-Acetyl-L-serine. L-Serine + Acetyl-CoA <=> O-Acetyl-L-serine + CoA (R00586, EC 2.3.1.30). Catalysed by serine O-acetyltransferase: AJGP001_00520.
- L-Serine <=> 5,10-Methylenetetrahydromethanopterin. L-Serine + 5,6,7,8-Tetrahydromethanopterin <=> 5,10-Methylenetetrahydromethanopterin + Glycine + H2O (R09099, EC 2.1.2.1). Catalysed by glycine hydroxymethyltransferase: AJGP001_13945.
- 2-Phospho-D-glycerate <=> 3-Phospho-D-glycerate (R01518, EC 5.4.2.11, 5.4.2.12). Catalysed by 2,3-bisphosphoglycerate-dependent phosphoglycerate mutase: AJGP001_15130; 2,3-bisphosphoglycerate-independent phosphoglycerate mutase: AJGP001_05630; 2,3-bisphosphoglycerate-dependent phosphoglycerate mutase: AJGP001_16740.
- alpha-D-Glucose 6-phosphate <=> beta-D-Fructose 6-phosphate (R02740, EC 5.3.1.9). Catalysed by glucose-6-phosphate isomerase: AJGP001_04475.
- Formate <=> CO2. Formate + NAD+ <=> H+ + CO2 + NADH (R00519, EC 1.17.1.9). Catalysed by formate dehydrogenase major subunit: AJGP001_08970.
- 2,3-Dihydroxytoluene <=> 2-Hydroxy-6-keto-2,4-heptadienoate. 2,3-Dihydroxytoluene + Oxygen <=> 2-Hydroxy-6-keto-2,4-heptadienoate (R04089, EC 1.13.11.2). Catalysed by catechol 2,3-dioxygenase: AJGP001_02075.
- Formaldehyde <=> Formate. Formaldehyde + NAD+ + H2O <=> Formate + NADH + H+ (R00604, EC 1.2.1.46). Catalysed by glutathione-independent formaldehyde dehydrogenase: AJGP001_17130.
- S-(Hydroxymethyl)glutathione <=> S-Formylglutathione. S-(Hydroxymethyl)glutathione + NAD+ <=> S-Formylglutathione + NADH + H+ (R06983, EC 1.1.1.284). Catalysed by S-(hydroxymethyl)glutathione dehydrogenase / alcohol dehydrogenase: AJGP001_09570, AJGP001_14435.
- S-Formylglutathione <=> Formate. S-Formylglutathione + H2O <=> Formate + Glutathione (R00527, EC 3.1.2.12). Catalysed by S-formylglutathione hydrolase: AJGP001_09565.
- D-Gluconic acid <=> 6-Phospho-D-gluconate. ATP + D-Gluconic acid <=> ADP + 6-Phospho-D-gluconate (R01737, EC 2.7.1.12). Catalysed by gluconokinase: AJGP001_16705.
- D-Gluconic acid <=> 2-Keto-D-gluconic acid. D-Gluconic acid + FAD <=> 2-Keto-D-gluconic acid + FADH2 (R01741, EC 1.1.99.3). Catalysed by gluconate 2-dehydrogenase alpha chain: AJGP001_02020; gluconate 2-dehydrogenase gamma chain: AJGP001_02015.
- L-Aspartate 4-semialdehyde <=> (2S,4S)-4-Hydroxy-2,3,4,5-tetrahydrodipicolinate. L-Aspartate 4-semialdehyde + Pyruvate <=> (2S,4S)-4-Hydroxy-2,3,4,5-tetrahydrodipicolinate + H2O (R10147, EC 4.3.3.7). Catalysed by 4-hydroxy-tetrahydrodipicolinate synthase: AJGP001_15680.
- 3-Hydroxypimeloyl-CoA <=> 3-Oxopimeloyl-CoA. 3-Hydroxypimeloyl-CoA + NAD+ <=> 3-Oxopimeloyl-CoA + NADH + H+ (R05305, EC 1.1.1.35). Catalysed by 3-hydroxyacyl-CoA dehydrogenase: AJGP001_05695.
- 3-Oxopimeloyl-CoA <=> Glutaryl-CoA. 3-Oxopimeloyl-CoA + CoA <=> Glutaryl-CoA + Acetyl-CoA (R05586, EC 2.3.1.16). Catalysed by acetyl-CoA acyltransferase: AJGP001_02365, AJGP001_05700.
- Ammonia <=> L-Glutamine. ATP + L-Glutamate + Ammonia <=> ADP + Orthophosphate + L-Glutamine (R00253, EC 6.3.1.2). Catalysed by glutamine synthetase: AJGP001_11050.
- Allantoate <=> (S)-Ureidoglycine. Allantoate + H2O <=> (S)-Ureidoglycine + Ammonia + CO2 (R02423, EC 3.5.3.9). Catalysed by allantoate deiminase: AJGP001_12720.
- Acrylic acid <=> Acrylamide. Acrylic acid + Ammonia <=> Acrylamide + H2O (R05551, EC 3.5.1.4). Catalysed by amidase: AJGP001_03675.
- 3'-Phosphoadenylyl sulfate <=> Adenylyl sulfate. 3'-Phosphoadenylyl sulfate + H2O <=> Adenylyl sulfate + Orthophosphate (R00508, EC 3.1.3.7). Catalysed by bifunctional oligoribonuclease and PAP phosphatase NrnA: AJGP001_06710.
- O-Succinyl-L-homoserine + Hydrogen sulfide <=> L-Homocysteine + Succinate (R01288, EC 2.5.1.48). Catalysed by cystathionine gamma-synthase: AJGP001_12825.
- Thiosulfate <=> Sulfite. Thiosulfate + Cyanide ion <=> Sulfite + Thiocyanate (R01931, EC 2.8.1.1). Catalysed by thiosulfate/3-mercaptopyruvate sulfurtransferase: AJGP001_04385, AJGP001_10150.
- D-Glucose 1-phosphate <=> UDP-glucose. UTP + D-Glucose 1-phosphate <=> Diphosphate + UDP-glucose (R00289, EC 2.7.7.9). Catalysed by UTP--glucose-1-phosphate uridylyltransferase: AJGP001_13085, AJGP001_13210, AJGP001_13685.
- UDP-glucose <=> UDP-glucuronate. UDP-glucose + H2O + 2 NAD+ <=> UDP-glucuronate + 2 NADH + 2 H+ (R00286, EC 1.1.1.22). Catalysed by UDPglucose 6-dehydrogenase: AJGP001_13080.
- Ethanol <=> Acetaldehyde. Ethanol + NAD+ <=> Acetaldehyde + NADH + H+ (R00754, EC 1.1.1.1). Catalysed by S-(hydroxymethyl)glutathione dehydrogenase / alcohol dehydrogenase: AJGP001_09570, AJGP001_14435.
- D-Fructose 1-phosphate <=> Glycerone phosphate. D-Fructose 1-phosphate <=> Glycerone phosphate + D-Glyceraldehyde (R02568, EC 4.1.2.13). Catalysed by fructose-bisphosphate aldolase, class I: AJGP001_04180; fructose-bisphosphate aldolase, class II: AJGP001_14010.
- alpha-D-Glucose <=> beta-D-Glucose (R01602, EC 5.1.3.3). Catalysed by aldose 1-epimerase: AJGP001_03470.
- beta-D-Glucose <=> beta-D-Glucose 6-phosphate. ATP + beta-D-Glucose <=> ADP + beta-D-Glucose 6-phosphate (R01600, EC 2.7.1.2). Catalysed by glucokinase: AJGP001_03315.
- alpha-D-Glucose <=> alpha-D-Glucose 6-phosphate. ATP + alpha-D-Glucose <=> ADP + alpha-D-Glucose 6-phosphate (R01786, EC 2.7.1.2). Catalysed by glucokinase: AJGP001_03315.
- D-Glucose 1-phosphate <=> alpha-D-Glucose 6-phosphate (R00959, EC 5.4.2.2). Catalysed by phosphoglucomutase: AJGP001_05200.
- Butanoyl-CoA <=> Crotonoyl-CoA. Butanoyl-CoA + FAD <=> FADH2 + Crotonoyl-CoA (R01175, EC 1.3.8.1). Catalysed by butyryl-CoA dehydrogenase: AJGP001_14050.
- L-Homoserine <=> O-Phospho-L-homoserine. ATP + L-Homoserine <=> ADP + O-Phospho-L-homoserine (R01771, EC 2.7.1.39). Catalysed by homoserine kinase: AJGP001_12740.
- O-Phospho-L-homoserine <=> L-Threonine. O-Phospho-L-homoserine + H2O <=> L-Threonine + Orthophosphate (R01466, EC 4.2.3.1). Catalysed by threonine synthase: AJGP001_12745.
- L-Homoserine <=> L-Aspartate 4-semialdehyde. L-Homoserine + NAD+ <=> L-Aspartate 4-semialdehyde + NADH + H+ (R01773, EC 1.1.1.3). Catalysed by homoserine dehydrogenase: AJGP001_12750.
- L-Homoserine <=> L-Aspartate 4-semialdehyde. L-Homoserine + NADP+ <=> L-Aspartate 4-semialdehyde + NADPH + H+ (R01775, EC 1.1.1.3). Catalysed by homoserine dehydrogenase: AJGP001_12750.
- L-Homoserine <=> O-Succinyl-L-homoserine. Succinyl-CoA + L-Homoserine <=> CoA + O-Succinyl-L-homoserine (R01777, EC 2.3.1.46). Catalysed by homoserine O-acetyltransferase/O-succinyltransferase: AJGP001_14550.
- (S)-Lactaldehyde <=> (S)-Lactate. (S)-Lactaldehyde + NAD+ + H2O <=> (S)-Lactate + NADH + H+ (R01446, EC 1.2.1.22). Catalysed by lactaldehyde dehydrogenase / glycolaldehyde dehydrogenase: AJGP001_02170.
- N-Succinyl-LL-2,6-diaminoheptanedioate <=> LL-2,6-Diaminoheptanedioate. N-Succinyl-LL-2,6-diaminoheptanedioate + H2O <=> Succinate + LL-2,6-Diaminoheptanedioate (R02734, EC 3.5.1.18). Catalysed by succinyl-diaminopimelate desuccinylase: AJGP001_04770, AJGP001_06430.
- LL-2,6-Diaminoheptanedioate <=> meso-2,6-Diaminoheptanedioate (R02735, EC 5.1.1.7). Catalysed by diaminopimelate epimerase: AJGP001_09240.
- meso-2,6-Diaminoheptanedioate <=> L-Lysine. meso-2,6-Diaminoheptanedioate <=> L-Lysine + CO2 (R00451, EC 4.1.1.20). Catalysed by diaminopimelate decarboxylase: AJGP001_10550.
- 4-Hydroxy-3-methoxy-benzaldehyde <=> Vanillate. 4-Hydroxy-3-methoxy-benzaldehyde + NAD+ + H2O <=> Vanillate + NADH + H+ (R05699, EC 1.2.1.67). Catalysed by vanillin dehydrogenase: AJGP001_08870.
- D-Fructose <=> D-Fructose 1-phosphate. Protein N(pi)-phospho-L-histidine + D-Fructose <=> Protein histidine + D-Fructose 1-phosphate (R03232, EC 2.7.1.202). Catalysed by fructose PTS system EIIBC or EIIC component: AJGP001_08715.
- 2-Carboxy-2,5-dihydro-5-oxofuran-2-acetate <=> 2-Oxo-2,3-dihydrofuran-5-acetate. 2-Carboxy-2,5-dihydro-5-oxofuran-2-acetate <=> 2-Oxo-2,3-dihydrofuran-5-acetate + CO2 (R03470, EC 4.1.1.44). Catalysed by 4-carboxymuconolactone decarboxylase: AJGP001_14990.
- D-Allose 6-phosphate <=> D-Allulose 6-phosphate (R09030, EC 5.3.1.6). Catalysed by ribose 5-phosphate isomerase B: AJGP001_13955.
- 3-Hydroxy-3-(4-methylpent-3-en-1-yl)glutaryl-CoA <=> 7-Methyl-3-oxo-6-octenoyl-CoA. 3-Hydroxy-3-(4-methylpent-3-en-1-yl)glutaryl-CoA <=> 7-Methyl-3-oxo-6-octenoyl-CoA + Acetate (R08090, EC 4.1.3.4). Catalysed by hydroxymethylglutaryl-CoA lyase: AJGP001_10600, AJGP001_14980.
- 7-Methyl-3-oxo-6-octenoyl-CoA <=> 5-Methylhex-4-enoyl-CoA + Acetyl-CoA. 7-Methyl-3-oxo-6-octenoyl-CoA + CoA <=> 5-Methylhex-4-enoyl-CoA + Acetyl-CoA (R08091, EC 2.3.1.16). Catalysed by acetyl-CoA acyltransferase: AJGP001_02365, AJGP001_05700.
- 5-Methyl-3-oxo-4-hexenoyl-CoA <=> 3-Methylcrotonyl-CoA. 5-Methyl-3-oxo-4-hexenoyl-CoA + CoA <=> 3-Methylcrotonyl-CoA + Acetyl-CoA (R08095, EC 2.3.1.16). Catalysed by acetyl-CoA acyltransferase: AJGP001_02365, AJGP001_05700.
- 2,3,4,5-Tetrahydrodipicolinate <=> (2S,4S)-4-Hydroxy-2,3,4,5-tetrahydrodipicolinate. 2,3,4,5-Tetrahydrodipicolinate + NAD+ + H2O <=> (2S,4S)-4-Hydroxy-2,3,4,5-tetrahydrodipicolinate + NADH + H+ (R04198, EC 1.17.1.8). Catalysed by 4-hydroxy-tetrahydrodipicolinate reductase: AJGP001_10285.
- 2,3,4,5-Tetrahydrodipicolinate <=> (2S,4S)-4-Hydroxy-2,3,4,5-tetrahydrodipicolinate. 2,3,4,5-Tetrahydrodipicolinate + NADP+ + H2O <=> (2S,4S)-4-Hydroxy-2,3,4,5-tetrahydrodipicolinate + NADPH + H+ (R04199, EC 1.17.1.8). Catalysed by 4-hydroxy-tetrahydrodipicolinate reductase: AJGP001_10285.
- 3-Sulfocatechol <=> 2-Hydroxymuconate. 3-Sulfocatechol + Oxygen + H2O <=> 2-Hydroxymuconate + Sulfite (R07795, EC 1.13.11.2). Catalysed by catechol 2,3-dioxygenase: AJGP001_02075.
- Chloroacetaldehyde <=> Chloroacetic acid. Chloroacetaldehyde + NAD+ + H2O <=> Chloroacetic acid + NADH + H+ (R05286, EC 1.2.1.3). Catalysed by aldehyde dehydrogenase (NAD+): AJGP001_04525, AJGP001_12240.
- Chloroacetic acid <=> Glycolate. Chloroacetic acid + H2O <=> Glycolate + Hydrochloric acid (R05287, EC 3.8.1.2). Catalysed by 2-haloacid dehalogenase: AJGP001_06370.
- trans-3-Chloro-2-propene-1-ol <=> trans-3-Chloroallyl aldehyde. trans-3-Chloro-2-propene-1-ol + NAD+ <=> trans-3-Chloroallyl aldehyde + NADH + H+ (R05233, EC 1.1.1.1). Catalysed by S-(hydroxymethyl)glutathione dehydrogenase / alcohol dehydrogenase: AJGP001_09570, AJGP001_14435.
- trans-3-Chloroallyl aldehyde <=> trans-3-Chloroacrylic acid. trans-3-Chloroallyl aldehyde + H2O <=> trans-3-Chloroacrylic acid + 2 H+ (R05237, EC 1.2.1.3). Catalysed by aldehyde dehydrogenase (NAD+): AJGP001_04525, AJGP001_12240.
- cis-3-Chloro-2-propene-1-ol <=> cis-3-Chloroallyl aldehyde. cis-3-Chloro-2-propene-1-ol + NAD+ <=> cis-3-Chloroallyl aldehyde + NADH + H+ (R05234, EC 1.1.1.1). Catalysed by S-(hydroxymethyl)glutathione dehydrogenase / alcohol dehydrogenase: AJGP001_09570, AJGP001_14435.
- cis-3-Chloroallyl aldehyde <=> cis-3-Chloroacrylic acid. cis-3-Chloroallyl aldehyde + H2O <=> cis-3-Chloroacrylic acid + 2 H+ (R05238, EC 1.2.1.3). Catalysed by aldehyde dehydrogenase (NAD+): AJGP001_04525, AJGP001_12240.
- 3-Vinylcatechol <=> 2-Hydroxy-6-oxoocta-2,4,7-trienoate. 3-Vinylcatechol + Oxygen <=> 2-Hydroxy-6-oxoocta-2,4,7-trienoate (R05404, EC 1.13.11.2). Catalysed by catechol 2,3-dioxygenase: AJGP001_02075.
- Benzoylacetyl-CoA <=> Benzoyl-CoA. Benzoylacetyl-CoA + CoA <=> Benzoyl-CoA + Acetyl-CoA (R05506, EC 2.3.1.16). Catalysed by acetyl-CoA acyltransferase: AJGP001_02365, AJGP001_05700.
- 4-Chlorocatechol <=> 5-Chloro-2-hydroxymuconic semialdehyde. 4-Chlorocatechol + Oxygen <=> 5-Chloro-2-hydroxymuconic semialdehyde (R05406, EC 1.13.11.2). Catalysed by catechol 2,3-dioxygenase: AJGP001_02075.
- 1-Hydroxymethylnaphthalene <=> 1-Naphthaldehyde. 1-Hydroxymethylnaphthalene + NAD+ <=> 1-Naphthaldehyde + NADH + H+ (R06917, EC 1.1.1.1). Catalysed by S-(hydroxymethyl)glutathione dehydrogenase / alcohol dehydrogenase: AJGP001_09570, AJGP001_14435.
- (2-Naphthyl)methanol <=> 2-Naphthaldehyde. (2-Naphthyl)methanol + NAD+ <=> 2-Naphthaldehyde + NADH + H+ (R06927, EC 1.1.1.1). Catalysed by S-(hydroxymethyl)glutathione dehydrogenase / alcohol dehydrogenase: AJGP001_09570, AJGP001_14435.
- 2-Phenylacetamide <=> Phenylacetic acid. 2-Phenylacetamide + H2O <=> Phenylacetic acid + Ammonia (R02540, EC 3.5.1.4). Catalysed by amidase: AJGP001_03675.
- Phenylacetonitrile <=> Phenylacetic acid. Phenylacetonitrile + 2 H2O <=> Phenylacetic acid + Ammonia (R07855, EC 3.5.5.1). Catalysed by nitrilase: AJGP001_15845.
- Benzonitrile <=> Benzoate. Benzonitrile + 2 H2O <=> Benzoate + Ammonia (R05591, EC 3.5.5.1). Catalysed by nitrilase: AJGP001_15845.
- Benzamide <=> Benzoate. Benzamide + H2O <=> Benzoate + Ammonia (R05590, EC 3.5.1.4). Catalysed by amidase: AJGP001_03675.
- scyllo-Inositol <=> 2,4,6/3,5-Pentahydroxycyclohexanone. scyllo-Inositol + NADP+ <=> 2,4,6/3,5-Pentahydroxycyclohexanone + NADPH + H+ (R09954, EC 1.1.1.-). Catalysed by scyllo-inositol 2-dehydrogenase (NADP+): AJGP001_15755.
- Methanesulfonic acid <=> Sulfite. Methanesulfonic acid + Reduced FMN + Oxygen <=> FMN + Sulfite + H2O + Formaldehyde (R10206, EC 1.14.14.34, 1.14.14.5). Catalysed by FMN reductase: AJGP001_14320.
- 3,24-Dioxocholest-4-en-26-oyl-CoA <=> 3-Oxochol-4-en-24-oyl-CoA. 3,24-Dioxocholest-4-en-26-oyl-CoA + CoA <=> 3-Oxochol-4-en-24-oyl-CoA + Propanoyl-CoA (R13467, EC 2.3.1.16). Catalysed by acetyl-CoA acyltransferase: AJGP001_02365, AJGP001_05700.
- 3,22-Dioxochol-4-en-24-oyl-CoA <=> 3-Oxopregnene-20-carboxyl-CoA. 3,22-Dioxochol-4-en-24-oyl-CoA + CoA <=> 3-Oxopregnene-20-carboxyl-CoA + Acetyl-CoA (R13471, EC 2.3.1.16). Catalysed by acetyl-CoA acyltransferase: AJGP001_02365, AJGP001_05700.
- 3-[(3aS,4S,5R,7aS)-5-Hydroxy-7a-methyl-1-oxooctahydro-1H-inden-4-yl]-3-oxopropanoyl-CoA <=> (3aS,4S,5R,7aS)-5-Hydroxy-7a-methyl-1-oxooctahydro-1H-indene-4-carboxyl-CoA + Acetyl-CoA. 3-[(3aS,4S,5R,7aS)-5-Hydroxy-7a-methyl-1-oxooctahydro-1H-inden-4-yl]-3-oxopropanoyl-CoA + CoA <=> (3aS,4S,5R,7aS)-5-Hydroxy-7a-methyl-1-oxooctahydro-1H-indene-4-carboxyl-CoA + Acetyl-CoA (R13479, EC 2.3.1.16). Catalysed by acetyl-CoA acyltransferase: AJGP001_02365, AJGP001_05700.
- 9-Carboxy-6-methyl-3,7-dioxononanoyl-CoA <=> 7-Carboxy-4-methyl-5-oxoheptanoyl-CoA. 9-Carboxy-6-methyl-3,7-dioxononanoyl-CoA + CoA <=> 7-Carboxy-4-methyl-5-oxoheptanoyl-CoA + Acetyl-CoA (R13483, EC 2.3.1.16). Catalysed by acetyl-CoA acyltransferase: AJGP001_02365, AJGP001_05700.

Other genes on the map
- AJGP001_14850: carnitine dehydratase [K01796; EC 5.1.99.4]

This pathway is Microbial metabolism in diverse environments - Planococcus faecalis.
KEGG pathway pfae01120

Modules complete in this genome
- Pentose phosphate pathway, non-oxidative phase, fructose-6P => ribose-5P (M00007)

Related pathways
- Glycolysis / Gluconeogenesis; Citrate cycle (TCA cycle); Pentose phosphate pathway; Pentose and glucuronate interconversions; Fructose and mannose metabolism; Ascorbate and aldarate metabolism; Purine metabolism; Glycine, serine and threonine metabolism; Lysine biosynthesis; Lysine degradation; Tyrosine metabolism; Phenylalanine metabolism; Chlorocyclohexane and chlorobenzene degradation; Benzoate degradation; Phosphonate and phosphinate metabolism; Inositol phosphate metabolism; Pyruvate metabolism; Xylene degradation; Chloroalkane and chloroalkene degradation; Naphthalene degradation; Aminobenzoate degradation; Glyoxylate and dicarboxylate metabolism; Styrene degradation; Methane metabolism; Carbon fixation by Calvin cycle; Other carbon fixation pathways; Vitamin B6 metabolism; Nicotinate and nicotinamide metabolism; Pinene, camphor and geraniol degradation; Nitrogen metabolism; Sulfur metabolism; Steroid degradation
